ROS detoxification in Pseudomonas aeruginosa PAO579
Subsystem of AGORA2 Pseudomonas aeruginosa PAO579, a genome-scale metabolic model of Pseudomonas aeruginosa PAO579, version 2.01. It holds 3 reactions and 13 genes.
Reactions are grouped by the subsystem they have in other AGORA2 strains.

1. Superoxide Dismutase (SPODM), EC 1.15.1.1
   2 H+ + 2 superoxide -> Hydrogen peroxide + O2  (cytoplasm)
   Genes: A161_RS50355 or A161_RS49840 or WP_003094005.1 or WP_003098862.1

2. hydrogen peroxide reductase (thioredoxin) (THIORDXi), EC 1.11.1.7
   Hydrogen peroxide + Reduced thioredoxin -> 2 H2O + Oxidized thioredoxin  (cytoplasm)
   Genes: WP_003102387.1 or A161_RS32755 or A161_RS54350

3. Hydrogen-Peroxide:Hydrogen-Peroxide Oxidoreductase Ec:1.11.1.6 (r0010)
   2 Hydrogen peroxide -> 2 H2O + O2  (cytoplasm)
   Genes: WP_003103909.1 or A161_RS39315 or A161_RS38265 or A161_RS51115 or A161_RS49130 or WP_003094881.1 or A161_RS49130 or WP_003094881.1 or A161_RS51115 or A161_RS38265 or A161_RS39315 or WP_003103909.1